NT5068 (franciscozorrilla/melanie_screen_GEMs): Valine, leucine and isoleucine degradation
Organism: an organism or community that the file does not name
6 reactions and 4 genes.
The model file names no subsystems; reactions are grouped by the subsystem or pathway that their identifiers have in BiGG, VMH, KEGG or MetaCyc, so a group may be only a fragment of its pathway.

1. 2 Methylprop 2 enoyl CoA  2 Methylbut 2 enoyl CoA (ECOAH9ir), EC 4.2.1.17
   H2O + Trans-2-Methylbut-2-enoyl-CoA ⇌ (S)-3-Hydroxy-2-methylbutyryl-CoA  (cytosol)
   Genes: NZ_CP019962_1_1509

2. 3 hydroxyacyl CoA dehydrogenase  2 Methylacetoacetyl CoA (HACD9), EC 1.1.1.35
   Nicotinamide adenine dinucleotide + (S)-3-Hydroxy-2-methylbutyryl-CoA ⇌ H+ + Nicotinamide adenine dinucleotide - reduced + 2-Methyl-3-acetoacetyl-CoA  (cytosol)

3. 2-Methylacetyl-CoA thiolase (MACCOAT), EC 2.3.1.9
   Coenzyme A + 2-Methyl-3-acetoacetyl-CoA → Acetyl-CoA + Propanoyl-CoA  (cytosol)
   Genes: NZ_CP019962_1_246

4. 2-oxoisovalerate dehydrogenase (acylating; 4-methyl-2-oxopentaoate) (OIVD1r), EC 1.2.1.25
   4-Methyl-2-oxopentanoate + Coenzyme A + Nicotinamide adenine dinucleotide → CO2 + Nicotinamide adenine dinucleotide - reduced + Isovaleryl-CoA  (cytosol)
   Genes: NZ_CP019962_1_1521 or NZ_CP019962_1_2612

5. 2-oxoisovalerate dehydrogenase (acylating; 3-methyl-2-oxobutanoate) (OIVD2), EC 1.2.1.25
   3-Methyl-2-oxobutanoate + Coenzyme A + Nicotinamide adenine dinucleotide → CO2 + Nicotinamide adenine dinucleotide - reduced + Isobutyryl-CoA  (cytosol)
   Genes: NZ_CP019962_1_1521 or NZ_CP019962_1_2612

6. 2-oxoisovalerate dehydrogenase (acylating; 3-methyl-2-oxopentanoate) (OIVD3), EC 1.2.1.25
   (S)-3-Methyl-2-oxopentanoate + Coenzyme A + Nicotinamide adenine dinucleotide → CO2 + Nicotinamide adenine dinucleotide - reduced + 2-Methylbutanoyl-CoA  (cytosol)
   Genes: NZ_CP019962_1_1521 or NZ_CP019962_1_2612